One subsystem of 1432_or_mb1_mdr_rdr_dp_mb2_lib_bz_fix (JorgeAEP/JorgeEspejel_MasterThesis), a genome-scale metabolic model of an organism or community that the file does not name: 14 reactions and 10 genes.
The model file names no subsystems; reactions are grouped by the subsystem or pathway that their identifiers have in BiGG, VMH, KEGG or MetaCyc, so a group may be only a fragment of its pathway.

1. Aldehyde dehydrogenase  propanal  NAD
   H2O + NAD+ + Propanal → 2 H+ + NADH + Propionate (n-C3:0)  (cytosol)
   Genes: KOCFGI_04415

2. Aldehyde dehydrogenase  aminoacetaldehyde  NAD
   H2O + NAD+ + Aminoacetaldehyde C2H5NO → Glycine + 2 H+ + NADH  (cytosol)
   Genes: KOCFGI_04415

3. Aldehyde dehydrogenase  methylmalonate semialdehyde  NAD
   H2O + S Methylmalonate semialdehyde + NAD+ → 2 H+ + Methylmalonate + NADH  (cytosol)
   Genes: KOCFGI_04415

4. Aldehyde dehydrogenase  pentanal  NAD, EC 1.2.1.19, 1.2.1.24, 1.2.1.3
   H2O + NAD+ + Pentanal → 2 H+ + NADH + Pentanoate  (cytosol)
   Genes: KOCFGI_04415

5. Aldehyde dehydrogenase  hexanal  NAD, EC 1.2.1.3, 1.2.1.36, 1.2.1.48, 1.2.1.5
   H2O + Hexanal + NAD+ → 2 H+ + Hexanoate (n-C6:0) + NADH  (cytosol)
   Genes: KOCFGI_04415

6. Arabinose reductase, EC 1.1.1.2, 1.1.1.21
   L-Arabinose + H+ + NADPH ⇌ L Arabinitol + NADP+  (cytosol)
   Genes: KOCFGI_05475

7. Beta glucosidase  cellobiose, EC 3.2.1.21, 3.2.1.74
   Cellobiose + H2O → 2 D-Glucose  (extracellular space)
   Genes: KOCFGI_02499

8. FORAMD, EC 3.5.1.49
   Formamide + H2O → Formate + Ammonium  (cytosol)
   Genes: KOCFGI_05419 or KOCFGI_05709

9. Glyoxalate carboligase, EC 4.1.1.47
   2 Glyoxylate + H+ → 2 Hydroxy 3 oxopropanoate + CO2  (cytosol)

10. 2 hydroxy 3 oxopropionate reductase  NAD, EC 1.1.1.60
   (R)-Glycerate + NAD+ ⇌ 2 Hydroxy 3 oxopropanoate + H+ + NADH  (cytosol)
   Genes: KOCFGI_01492

11. Inositol catabolic reactions  lumped
   2-Inosose + ATP → ADP + Dihydroxyacetone phosphate + 2 H+ + Malonate semialdehyde  (cytosol)
   Genes: KOCFGI_00542 and KOCFGI_04129

12. Methyl cis aconitase
   2-Methylcitrate ⇌ Methylisocitrate  (cytosol)

13. Maltodextrin glucosidase  dextrin
   Dextrin + 2 H2O → 2 D-Glucose  (cytosol)
   Genes: KOCFGI_02129

14. Tartrate decarboxylase, EC 4.1.1.73
   H+ + L-tartrate → CO2 + (R)-Glycerate  (cytosol)
   Genes: KOCFGI_04830

Genes: KOCFGI_04415, KOCFGI_05475, KOCFGI_02499, KOCFGI_05419, KOCFGI_05709, KOCFGI_01492, KOCFGI_00542, KOCFGI_04129, KOCFGI_02129, KOCFGI_04830

Subsystem: Carbohydrates and related molecules